Mergem of draft translated to metanetx (mergem v1.1.0) (natJimenez/eukaryo_methods): arachidonate biosynthesis I (6-desaturase, lower eukaryotes)
Organism: an organism or community that the file does not name
3 reactions and 10 genes.
The model file names no subsystems; reactions are grouped by the subsystem or pathway that their identifiers have in BiGG, VMH, KEGG or MetaCyc, so a group may be only a fragment of its pathway.

reaction | equation | compartment | EC | gene rule | PMID
(3R)-hydroxydihomo γ-linolenoyl-CoA reductase | (3R)-hydroxydihomo γ-linolenoyl-CoA + NAD(P)+ -> 3-oxodihomo γ-linolenoyl-CoA + NAD(P)H + H+ | cytosol | - | gp_EGV__NINE____FOUR____ONE____TWO____FIVE______FOUR____SIX______ONE__ or gp_EGW__ONE____THREE____ONE____ONE____FOUR______FOUR____SIX______ONE__ | -
RXN-12969 | (3R)-hydroxydihomo γ-linolenoyl-CoA -> (2E,8Z,11Z,14Z)-icosatetraenoyl-CoA + H2O | cytosol | - | gp_EGW__ONE____ZERO____NINE____SEVEN____FOUR______FOUR____SIX______ONE__ or gp_EGV__NINE____FIVE____EIGHT____EIGHT____SEVEN______FOUR____SIX______ONE__ or gp_EGW__ZERO____TWO____ZERO____FIVE____THREE______FOUR____SIX______ONE__ or gp_EGV__NINE____SIX____FOUR____ONE____ZERO______FOUR____SIX______ONE__ | -
RXN-12971 | (2E,8Z,11Z,14Z)-icosatetraenoyl-CoA + NADH + H+ -> dihomo γ-linolenoyl-CoA + NAD+ | cytosol | - | gp_EGW__ZERO____SIX____EIGHT____ONE____ZERO______FOUR____SIX______ONE__ or gp_EGW__ZERO____THREE____TWO____NINE____SEVEN______FOUR____SIX______ONE__ or gp_EGW__ZERO____ZERO____SIX____FIVE____EIGHT______FOUR____SIX______ONE__ or gp_EGV__NINE____FOUR____FOUR____ONE____TWO______FOUR____SIX______ONE__ | -